Cardiolipin Biosynthesis CL(14:0/18:2(9Z,12Z)/20:2(11Z,14Z)/18:4(6Z,9Z,12Z,15Z)) (PW202884)

Organism: Homo sapiens
Category: Metabolic

Summary:
Cardiolipin (CL) is an important component of the inner mitochondrial membrane where it constitutes about 20% of the total lipid composition. It is essential for the optimal function of numerous enzymes that are involved in mitochondrial energy metabolism (Wikipedia). Cardiolipin biosynthesis occurs mainly in the mitochondria, but there also exists an alternative synthesis route for CDP-diacylglycerol that takes place in the endoplasmic reticulum. This second route may supplement this pathway. All membrane-localized enzymes are coloured dark green in the image. First, dihydroxyacetone phosphate (or glycerone phosphate) from glycolysis is used by the cytosolic enzyme glycerol-3-phosphate dehydrogenase [NAD(+)] to synthesize sn-glycerol 3-phosphate. Second, the mitochondrial outer membrane enzyme glycerol-3-phosphate acyltransferase esterifies an acyl-group to the sn-1 position of sn-glycerol 3-phosphate to form 1-acyl-sn-glycerol 3-phosphate (lysophosphatidic acid or LPA). Third, the enzyme 1-acyl-sn-glycerol-3-phosphate acyltransferase converts LPA into phosphatidic acid (PA or 1,2-diacyl-sn-glycerol 3-phosphate) by esterifying an acyl-group to the sn-2 position of the glycerol backbone. PA is then transferred to the inner mitochondrial membrane to continue cardiolipin synthesis. Fourth, magnesium-dependent phosphatidate cytidylyltransferase catalyzes the conversion of PA into CDP-diacylglycerol. Fifth, CDP-diacylglycerol--glycerol-3-phosphate 3-phosphatidyltransferase synthesizes phosphatidylglycerophosphate (PGP). Sixth, phosphatidylglycerophosphatase and protein-tyrosine phosphatase dephosphorylates PGP to form phosphatidylglycerol (PG). Last, cardiolipin synthase catalyzes the synthesis of cardiolipin by transferring a phosphatidyl group from a second CDP-diacylglycerol to PG. It requires a divalent metal cation cofactor.

Reactions among these elements:
1. Dihydroxyacetone phosphate + NADH => Glycerol 3-phosphate + NAD; enzyme: Glycerol-3-phosphate dehydrogenase [NAD(+)], cytoplasmic (GPD1)
2. CDP-DG(14:0/18:2(9Z,12Z)) + Glycerol 3-phosphate => PGP(14:0/18:2(9Z,12Z)) + Cytidine monophosphate; enzyme: CDP-diacylglycerol--glycerol-3-phosphate 3-phosphatidyltransferase, mitochondrial
3. Tetradecanoyl-CoA  + Glycerol 3-phosphate => Coenzyme A + LysoPA(14:0/0:0); enzyme: Glycerol-3-phosphate acyltransferase (GPAM), glycerol-3-phosphate acyltransferase
4. LysoPA(14:0/0:0) + Linoleoyl-CoA => Coenzyme A + PA(14:0/18:2(9Z,12Z)); enzyme: 1-Acyl-sn-glycerol-3-phosphate acyltransferase epsilon

Proteins:
Glycerol-3-phosphate dehydrogenase [NAD(+)], cytoplasmic (GPD1, P21695); 1-Acyl-sn-glycerol-3-phosphate acyltransferase epsilon (AGPAT5, Q9NUQ2); Phosphatidate cytidylyltransferase 2 (CDS2, O95674); CDP-diacylglycerol--glycerol-3-phosphate 3-phosphatidyltransferase, mitochondrial (PGS1, Q32NB8); Phosphatidylglycerophosphatase and protein-tyrosine phosphatase 1 (PTPMT1, Q8WUK0); Cardiolipin synthase (CRLS1, Q9UJA2); Glycerol-3-phosphate acyltransferase

Genes in the diagram:
GPAM

Metabolites:
CDP-DG(14:0/18:2(9Z,12Z)); Coenzyme A; Cytidine monophosphate; Cytidine triphosphate; Dihydroxyacetone phosphate; Glycerol 3-phosphate; Hydrogen Ion; Linoleoyl-CoA; LysoPA(14:0/0:0); NAD; NADH; PA(14:0/18:2(9Z,12Z)); PG(16:0/16:0); PGP(14:0/18:2(9Z,12Z)); Phosphate; Pyrophosphate; Tetradecanoyl-CoA ; Water

References:
PMID 16678169, PMID 21173190, PMID 22409430, PMID 18238778, PMID 16460752